AGORA2 Escherichia coli M718: Xenobiotics metabolism
Organism: Escherichia coli M718
37 reactions and 44 genes.

1. 2-Aryl-2-methylmalonate carboxy-lyase
   2-Aryl-2-methylmalonate + proton <=> 2-Arylpropionate + Carbon dioxide  (cytosol)
   Genes: ECJG_RS10795 or WP_001283491.1

2. alcophosphamide:NAD+ oxidoreductase
   Aldophosphamide + proton + Nicotinamide adenine dinucleotide - reduced <=> Alcophosphamide + Nicotinamide adenine dinucleotide  (cytosol)
   Genes: ECJG_RS04350 or WP_000645193.1 or ECJG_RS17325 or ECJG_RS22055 or WP_071987155.1 or ECJG_RS00265 or WP_000737361.1 or ECJG_RS15065

3. 2-carboxybenzaldehyde dehydrogenase
   Water + Nicotinamide adenine dinucleotide + o-Formylbenzoic acid <=> 2 proton + Nicotinamide adenine dinucleotide - reduced + Phthalate  (cytosol)
   Genes: WP_000799957.1 or ECJG_RS05290

4. Cyclohexylamine:oxygen oxidoreductase (deaminating)
   Cyclohexylamine + Water + O2 => Cyclohexanone + Hydrogen peroxide + Ammonium  (cytosol)
   Genes: ECJG_RS09730 or WP_001094486.1

5. (1-Hydroxycyclohexan-1-yl)acetyl-CoA cyclohexanone-lyase
   (1-Hydroxycyclohexan-1-yl)acetyl-CoA <=> Acetyl-CoA + Cyclohexanone + proton  (cytosol)
   Genes: ECJG_RS21920 or WP_001013510.1

6. Cyclohexa-1,5-dienecarbonyl-CoA hydro-lyase
   Cyclohexa-1,5-dienecarbonyl-CoA + Water <=> 6-Hydroxycyclohex-1-ene-1-carboxyl-CoA  (cytosol)
   Genes: WP_000616236.1

7. cis-3-Chloro-2-propene-1-ol:NAD+ oxidoreductase
   cis-3-Chloro-2-propene-1-ol + Nicotinamide adenine dinucleotide <=> cis-3-Chloroallyl aldehyde + proton + Nicotinamide adenine dinucleotide - reduced  (cytosol)
   Genes: ECJG_RS22055 or ECJG_RS00265 or WP_000737361.1 or ECJG_RS15065 or WP_071987155.1 or ECJG_RS04350 or WP_000645193.1 or ECJG_RS17325

8. Cephalosporin-C acetylhdrolase
   Cephalosporin C + Water <=> Acetate + Deacetylcephalosporin C + proton  (cytosol)
   Genes: WP_024257911.1 or WP_001625980.1

9. Malonyl-CoA:3,4-dichloroaniline N-malonyltransferase
   3,4-Dichloroaniline + Malonyl-CoA <=> N-(3,4-Dichlorophenyl)-malonamate + Coenzyme A  (cytosol)
   Genes: WP_000187891.1 or ECJG_RS15140

10. Dichloromethane chloride-lyase (chloride-hydrolysing)
   Dichloromethane + Water <=> 2 Hydrochloric Acid + formaldehyde  (cytosol)
   Genes: WP_000281680.1 or ECJG_RS06970 or ECJG_RS28260 or ECJG_RS03105

11. formaldehyde:NAD+ oxidoreductase (mycothiol-formylating)
   formaldehyde + Mycothiol + Nicotinamide adenine dinucleotide <=> proton + Nicotinamide adenine dinucleotide - reduced + S-Formylmycothiol  (cytosol)
   Genes: ECJG_RS05290 or WP_000799957.1

12. 5,6-dihydro-5-fluorouracil amidohydrolase
   5,6-Dihydro-5-fluorouracil + Water <=> alpha-Fluoro-beta-ureidopropionic acid + proton  (cytosol)
   Genes: ECJG_RS00840

13. 5-deoxy-5-fluorocytidine aminohydrolase
   5-Deoxy-5-fluorocytidine + Water + proton <=> 5-Deoxy-5-fluorouridine + Ammonium  (cytosol)
   Genes: ECJG_RS21025

14. N-Formimino-L-aspartate iminohydrolase
   Water + N-Formimino-L-aspartate <=> N-Formyl-L-aspartate + Ammonium  (cytosol)
   Genes: ECJG_RS21090

15. ATP:5-fluorodeoxyuridine 5-phosphotransferase
   5-Fluorodeoxyuridine + ATP <=> 5-Fluorodeoxyuridine monophosphate + ADP  (cytosol)
   Genes: WP_001173672.1

16. ATP:5-fluorouridine 5-phosphotransferase
   5-Fluorouridine + ATP <=> 5-Fluorouridine monophosphate + ADP  (cytosol)
   Genes: ECJG_RS08570 or WP_024257776.1

17. 5-fluorouridine monophosphate:diphosphate phospho-alpha-D-ribosyl-transferase
   5-Fluorouracil + proton + 5-Phospho-alpha-D-ribose 1-diphosphate <=> 5-Fluorouridine monophosphate + Diphosphate  (cytosol)
   Genes: ECJG_RS11035 or WP_000334220.1

18. ATP:guanidinoethyyl-methyl-phosphate phosphotransferase
   ATP + Guanidinoethyl methyl phosphate <=> ADP + proton + N-Phosphoguanidinoethyl methyl phosphate  (cytosol)
   Genes: WP_000529576.1 or ECJG_RS10220

19. 3-(hydroxyamino)phenol hydroxymutase
   3-Hydroxyaminophenol <=> Aminohydroquinone  (cytosol)
   Genes: WP_000710389.1

20. 4-Hydroxybenzoylformate carboxy-lyase
   4-Hydroxybenzoylformate + proton <=> 4-Hydroxybenzaldehyde (iJN746) + Carbon dioxide  (cytosol)
   Genes: ECJG_RS13450

21. Trichloroethanol:NAD+ Oxidoreductase, EC 1.1.1.1
   Chloral Hydrate + proton + Nicotinamide adenine dinucleotide - reduced => Trichloroethanol + Water + Nicotinamide adenine dinucleotide  (cytosol)
   Genes: ECJG_RS17325 or ECJG_RS04350 or WP_000645193.1 or ECJG_RS15065 or ECJG_RS00265 or WP_000737361.1 or WP_071987155.1 or ECJG_RS22055

22. 4-Hydroxymethylsalicylaldehyde: NAD+ Oxidoreductase
   2-Hydroxy-4-hydroxymethyl-benzaldehyde + Water + Nicotinamide adenine dinucleotide <=> 4-Hydroxymethylsalicylate + 2 proton + Nicotinamide adenine dinucleotide - reduced  (cytosol)
   Genes: WP_000799957.1 or ECJG_RS05290

23. 1-Hydroxy-2-naphthaldehyde: NAD+ Oxidoreductase
   1-Hydroxy-2-naphthaldehyde + Water + Nicotinamide adenine dinucleotide <=> 1-Hydroxy-2-naphthoate + 2 proton + Nicotinamide adenine dinucleotide - reduced  (cytosol)
   Genes: ECJG_RS05290 or WP_000799957.1

24. 2-hydroxy-6-oxocyclohexane-1-carbonyl-CoA hydrolase (decyclizing)
   6-Oxo-2-hydroxycyclohexane-1-carboxyl-CoA + Water <=> 3-Hydroxypimelyl-CoA + proton  (cytosol)
   Genes: WP_000419046.1 or ECJG_RS11790 or ECJG_RS21900

25. 4-hydroxy-5-phenyltetrahydro-1,3-oxazin-2-one:NAD+ oxidoreductase
   4-Hydroxy-5-phenyltetrahydro-1,3-oxazin-2-one + Nicotinamide adenine dinucleotide <=> 5-Phenyl-1,3-oxazinane-2,4-dione + proton + Nicotinamide adenine dinucleotide - reduced  (cytosol)
   Genes: ECJG_RS22055 or WP_071987155.1 or WP_000737361.1 or ECJG_RS00265 or ECJG_RS15065 or WP_000645193.1 or ECJG_RS04350 or ECJG_RS17325

26. 3-Isopropylbut-3-enoyl-CoA thioesterase
   3-Isopropylbut-3-enoyl-CoA + Water <=> 3-Isopropylbut-3-enoic acid + Coenzyme A + 2 proton  (cytosol)
   Genes: WP_000419046.1 or ECJG_RS11790 or ECJG_RS21900

27. 2-Ketocyclohexane-1-carboxyl-CoA Hydrolase
   2-Oxocyclohexane-1-carbonyl-CoA + Water <=> 2 proton + Pimeloyl-CoA  (cytosol)
   Genes: ECJG_RS21900 or WP_000419046.1 or ECJG_RS11790

28. ATP:5-methyldeoxycytidine-5-phosphate phosphotransferase
   ATP + Deoxy-5-methylcytidylate <=> 5-Methyldeoxycytidine diphosphate + ADP  (cytosol)
   Genes: WP_000224573.1

29. 3-Methylsalicylaldehyde: NAD+ Oxidoreductase
   Water + 2-Hydroxy-3-methylbenzaldehyde + Nicotinamide adenine dinucleotide <=> 3-Methylsalicylate + 2 proton + Nicotinamide adenine dinucleotide - reduced  (cytosol)
   Genes: WP_000799957.1 or ECJG_RS05290

30. 1-Naphthaldehyde: NAD+ Oxidoreductase
   1-Naphthaldehyde + Water + Nicotinamide adenine dinucleotide <=> alpha-Naphthoic acid + 2 proton + Nicotinamide adenine dinucleotide - reduced  (cytosol)
   Genes: ECJG_RS05290 or WP_000799957.1

31. 2-Naphthaldehyde: NAD+ Oxidoreductase
   2-Naphthaldehyde + Water + Nicotinamide adenine dinucleotide <=> beta-Naphthoic acid + 2 proton + Nicotinamide adenine dinucleotide - reduced  (cytosol)
   Genes: WP_000799957.1 or ECJG_RS05290

32. Penicillin hydrolase
   Water + Penicillin <=> proton + Penicilloic acid  (cytosol)
   Genes: ECJG_RS00840

33. Penicillin G Hydrolase
   Water + Penicillin G => Benzylpenicilloic acid + proton  (cytosol)
   Genes: ECJG_RS00840

34. 2-phenyl-1,3-propanediol monocarbamate:NAD+ oxidoreductase
   2-Phenyl-1,3-propanediol monocarbamate + Nicotinamide adenine dinucleotide <=> 3-Carbamoyl-2-phenylpropionaldehyde + proton + Nicotinamide adenine dinucleotide - reduced  (cytosol)
   Genes: ECJG_RS00265 or WP_000737361.1 or ECJG_RS15065 or WP_071987155.1 or ECJG_RS22055 or ECJG_RS17325 or ECJG_RS04350 or WP_000645193.1

35. trans-3-Chloro-2-propene-1-ol:NAD+ oxidoreductase
   Nicotinamide adenine dinucleotide + trans-3-Chloro-2-propene-1-ol <=> proton + Nicotinamide adenine dinucleotide - reduced + trans-3-Chloroallyl aldehyde  (cytosol)
   Genes: ECJG_RS04350 or WP_000645193.1 or ECJG_RS17325 or ECJG_RS22055 or WP_000737361.1 or ECJG_RS00265 or ECJG_RS15065 or WP_071987155.1

36. 6-thioinosine 5-monophosphate:NAD+ oxidoreductase
   6-Thioinosine 5-monophosphate + Water + Nicotinamide adenine dinucleotide <=> 6-Thioxanthine 5-monophosphate + proton + Nicotinamide adenine dinucleotide - reduced  (cytosol)
   Genes: WP_001299507.1

37. ATP:viomycin O-phosphotransferase
   ATP + Viomycin <=> ADP + proton + O-Phosphoviomycin  (cytosol)
   Genes: WP_000002907.1 or ECJG_RS01400

Genes: ECJG_RS10795, WP_001283491.1, ECJG_RS04350, WP_000645193.1, ECJG_RS17325, ECJG_RS22055, WP_071987155.1, ECJG_RS00265, WP_000737361.1, ECJG_RS15065, WP_000799957.1, ECJG_RS05290, ECJG_RS09730, WP_001094486.1, WP_000616236.1, WP_024257911.1, WP_001625980.1, WP_000187891.1, ECJG_RS15140, WP_000281680.1, ECJG_RS06970, ECJG_RS28260, ECJG_RS03105, ECJG_RS00840, ECJG_RS21025, ECJG_RS21090, WP_001173672.1, ECJG_RS08570, WP_024257776.1, ECJG_RS11035, WP_000334220.1, WP_000529576.1, ECJG_RS10220, WP_000710389.1, ECJG_RS13450, ECJG_RS21920, WP_001013510.1, WP_000419046.1, ECJG_RS11790, ECJG_RS21900, WP_000224573.1, WP_001299507.1, WP_000002907.1, ECJG_RS01400